One subsystem of AGORA2 Helicobacter pylori GAM260ASi, a genome-scale metabolic model of Helicobacter pylori GAM260ASi, version 2.01: 8 reactions and 7 genes.
Reactions are grouped by the subsystem they have in other AGORA2 strains.

- L-alanine + H+ + Pimeloyl-CoA <=> 8-Amino-7-oxononanoate + CO2 + CoA in the cytoplasm. 8-amino-7-oxononanoate synthase (EC 2.3.1.47), no gene assigned. MetaNetX MNXR733.
- 8-Amino-7-oxononanoate + S-Adenosyl-L-methionine <=> S-Adenosyl-4-methylthio-2-oxobutanoate + 7,8-Diaminononanoate in the cytoplasm. adenosylmethionine-8-amino-7-oxononanoate transaminase (EC 2.6.1.62), encoded by 1159044.3.148.peg. MetaNetX MNXR700.
- ATP + CO2 + 7,8-Diaminononanoate => ADP + Dethiobiotin + 3 H+ + phosphate in the cytoplasm. dethiobiotin synthase (EC 6.3.3.3), encoded by 1159044.3.642.peg. MetaNetX MNXR1455.
- S-Adenosyl-L-methionine + Dethiobiotin + Sulfur => Biotin + 5-Deoxyadenosine + H+ + L-methionine in the cytoplasm. Biotin synthase (EC 2.8.1.6), encoded by 1159044.3.1100.peg. MetaNetX MNXR81823.
- d-biotin d-sulfoxide + H+ + NADH => Biotin + H2O + NAD+ in the cytoplasm. Biotin sulfoxide reductase (EC 1.-.-.-), encoded by HMPREF1416_RS09220. MetaNetX MNXR26767.
- d-biotin d-sulfoxide + H+ + NADPH => Biotin + H2O + NADP+ in the cytoplasm. Biotin sulfoxide reductase (EC 1.-.-.-), encoded by HMPREF1416_RS09220. MetaNetX MNXR26768.
- Holocarboxylase (biotin covalent bound to Lys residue of apoC) + ATP + Bicarbonate => ADP + Carboxybiotin-carboxyl-carrier protein + H+ + phosphate in the cytoplasm. biotin-carboxyl-carrier-protein:carbon-dioxide ligase (ADP-forming), encoded by unknown gene and HMPREF1416_RS06830 and HMPREF1416_RS06825 and unknown gene.
- S-Adenosyl-L-methionine + Malonyl-CoA => S-Adenosyl-L-homocysteine + Malonyl-CoA methyl ester in the cytoplasm. Malonyl-CoA methyltransferase BioC (EC 2.1.1.197), encoded by 1159044.3.11_2.peg.

Subsystem: Biotin metabolism